Pyruvate metabolism - Rhodococcus sp. SGAir0479
KEGG pathway rhsq00620
Organism: Rhodococcus sp. SGAir0479 (Prokaryotes > Bacteria > Actinomycetota > Rhodococcus)
Genes are placed on KEGG's reference pathway by orthology. The organism may not use every step.
Only part of this genome's gene assignments is listed here.
Class: Metabolism > Carbohydrate metabolism

[Pyruvate oxidation, pyruvate => acetyl-CoA (module M00307, complete in this genome)]
Step 1: Pyruvate + Thiamin diphosphate => 2-(alpha-Hydroxyethyl)thiamine diphosphate. Pyruvate + Thiamin diphosphate <=> 2-(alpha-Hydroxyethyl)thiamine diphosphate + CO2 (R00014, EC 1.2.4.1). Catalysed by pyruvate dehydrogenase E1 component: aceE (E7742_10325).
Step 2: 2-(alpha-Hydroxyethyl)thiamine diphosphate + Enzyme N6-(lipoyl)lysine <=> [Dihydrolipoyllysine-residue acetyltransferase] S-acetyldihydrolipoyllysine + Thiamin diphosphate (R03270, EC 1.2.4.1). Catalysed by pyruvate dehydrogenase E1 component: aceE.
Step 3: [Dihydrolipoyllysine-residue acetyltransferase] S-acetyldihydrolipoyllysine <=> Acetyl-CoA + Enzyme N6-(dihydrolipoyl)lysine. Acetyl-CoA + Enzyme N6-(dihydrolipoyl)lysine <=> CoA + [Dihydrolipoyllysine-residue acetyltransferase] S-acetyldihydrolipoyllysine (R02569, EC 2.3.1.12). Catalysed by pyruvate dehydrogenase E2 component (dihydrolipoyllysine-residue acetyltransferase): sucB (E7742_10100).
Alternative to steps 1-3: Pyruvate => Acetyl-CoA. Pyruvate + CoA + NAD+ <=> Acetyl-CoA + CO2 + NADH + H+ (R00209, EC 1.2.1.104). Catalysed by pyruvate dehydrogenase E1 component: aceE; dihydrolipoyl dehydrogenase: lpdA (E7742_15030); pyruvate dehydrogenase E2 component (dihydrolipoyllysine-residue acetyltransferase): sucB.
Step 4: Enzyme N6-(dihydrolipoyl)lysine <=> Enzyme N6-(lipoyl)lysine. Enzyme N6-(dihydrolipoyl)lysine + NAD+ <=> Enzyme N6-(lipoyl)lysine + NADH + H+ (R07618, EC 1.8.1.4). Catalysed by dihydrolipoyl dehydrogenase: lpdA.

[Further reactions]
Phosphoenolpyruvate => Pyruvate. ATP + Pyruvate <=> ADP + Phosphoenolpyruvate (R00200, EC 2.7.1.40). Catalysed by pyruvate kinase: pyk (E7742_08755).
Phosphoenolpyruvate => Pyruvate. Nucleoside triphosphate + Pyruvate <=> NDP + Phosphoenolpyruvate (R02320, EC 2.7.1.40). Catalysed by pyruvate kinase: pyk.
(S)-Malate <=> Fumarate. (S)-Malate <=> Fumarate + H2O (R01082, EC 4.2.1.2). Catalysed by fumarate hydratase, class I: E7742_02760.

[Modules complete in this genome]
Pyruvate oxidation, pyruvate => acetyl-CoA (M00307)
